Peptidoglycan biosynthesis in Bifidobacterium dentium
Subsystem of 1689.18 (emmamglass/Bacterial_Pathogens_GENRE_Database), a genome-scale metabolic model of Bifidobacterium dentium. It holds 8 reactions and 14 genes.
The model file names no subsystems; reactions are grouped by the subsystem or pathway that their identifiers have in BiGG, VMH, KEGG or MetaCyc, so a group may be only a fragment of its pathway.
Identifiers like asla:NCTC11923_00746 are KEGG genes, often of other species, which seem to stand in for this genome's matching genes.

- Bactoprenyl diphosphate + H2O → Phosphate + 2 H+ + Undecaprenylphosphate in the cytosol. Undecaprenyl-diphosphate phosphohydrolase (EC 3.6.1.27), encoded by asla:NCTC11923_00746 or lia:JL58_08515 or bde:BDP_1149.
- UDPMurAc(oyl-L-Ala-D-gamma-Glu-L-Lys-D-Ala-D-Ala) + Undecaprenylphosphate ⇌ MurAc(oyl-L-Ala-D-gamma-Glu-L-Lys-D-Ala-D-Ala)-diphospho- undecaprenol + UMP in the cytosol. Udpmurac(Oyl-L-Ala-D-Gamma-Glu-L-Lys-D-Ala-D-Ala):Undecaprenyl-Phosphate Phospho-N-Acetylmuramoyl-Pentapeptide-Transferase (EC 2.7.8.13), encoded by bdn:BBDE_1466.
- Undecaprenylphosphate + UDP-N-acetylmuramoyl-L-alanyl-D-glutamyl-6-carboxy-L-lysyl-D-alanyl- D-alanine ⇌ UMP + Undecaprenyl-diphospho-N-acetylmuramoyl-L-alanyl-D-glutamyl-meso-2-6-diaminopimeloyl-D-alanyl-D-alanine in the cytosol. Udp-N-Acetylmuramoyl-L-Alanyl-Gamma-D-Glutamyl-Meso-2,6-Diaminopimeloyl-D-Alanyl-D-Alanine:Undecaprenyl-Phosphate Phospho-N-Acetylmuramoyl-Pentapeptide-Transferase (EC 2.7.8.13), encoded by bdn:BBDE_1466.
- Undecaprenyl-diphospho-N-acetylmuramoyl-L-alanyl-D-glutamyl-meso-2-6-diaminopimeloyl-D-alanyl-D-alanine + UDP-N-acetylglucosamine ⇌ Undecaprenyl-diphospho-N-acetylmuramoyl--N-acetylglucosamine-L-ala-D-glu-meso-2-6-diaminopimeloyl-D-ala-D-ala + UDP in the cytosol. Udp-N-Acetyl-D-Glucosamine:Undecaprenyl-Diphospho-N-Acetylmuramoyl-L-Alanyl-Gamma-D-Glutamyl-Meso-2,6-Diaminopimeloyl-D-Alanyl-D-Alanine 4-Beta-N-Acetylglucosaminlytransferase (EC 2.4.1.227), encoded by bdn:BBDE_1463 or lxy:O159_16300.
- MurAc(oyl-L-Ala-D-gamma-Glu-L-Lys-D-Ala-D-Ala)-diphospho- undecaprenol + UDP-N-acetylglucosamine ⇌ Undecaprenyl-diphospho-N-acetylmuramoyl-(N-acetylglucosamine)-L-alanyl-gamma-D-glutamyl-L-lysyl-D-alanyl-D-alanine + UDP in the cytosol. Udp-N-Acetyl-D-Glucosamine:N-Acetyl-Alpha-D-Muramyl(Oyl-L-Ala-Gamma-D-Glu-L-Lys-D-Ala-D-Ala)-Diphosphoundecaprenol 4-Beta-N-Acetylglucosaminlytransferase (EC 2.4.1.227), encoded by bdn:BBDE_1463 or lxy:O159_16300.
- Bactoprenyl diphosphate → Undecaprenyl-diphospho-N-acetylmuramoyl--N-acetylglucosamine-L-ala-D-glu-meso-2-6-diaminopimeloyl-D-ala-D-ala in the cytosol. [Poly-N-Acetyl-D-Glucosaminyl-(1->4)-(N-Acetyl-D-Muramoylpentapeptide)]-Diphosphoundecaprenol:[N-Acetyl-D-Glucosaminyl-(1->4)-N-Acetyl-D-Muramoylpentapeptide]-Diphosphoundecaprenol Polysaccharidetransferase (EC 2.4.1.129), encoded by mpal:BO218_10880 or ajn:BVL33_10770 or cpy:Cphy_1337 or nja:NSJP_0442 or bde:BDP_0040.
- ATP + L-Lysine + UDP-N-acetylmuramoyl-L-alanyl-D-glutamate → UDP-N-acetylmuramoyl-L-alanyl-D-glutamyl-L-lysine + ADP + Phosphate + H+ in the cytosol. Udp-N-Acetylmuramoyl-L-Alanyl-D-Glutamate:L-Lysine Gamma-Ligase (Adp-Forming) (EC 6.3.2.7), encoded by bde:BDP_1522.
- UDP-N-acetylmuramoyl-L-alanyl-D-glutamyl-L-lysine + ATP + Ala-Ala ⇌ UDP-N-acetylmuramoyl-L-alanyl-D-glutamyl-L-lysyl-D-alanyl-D-alanine + ADP + Phosphate + H+ in the cytosol. Udp-N-Acetylmuramoyl-L-Alanyl-D-Glutamyl-L-Lysine:Alanyl-D-Alanine Ligase (Adp-Forming) (EC 6.3.2.10), encoded by thu:AC731_011185 or bde:BDP_1546.

Genes: bdn:BBDE_1463, lxy:O159_16300, asla:NCTC11923_00746, lia:JL58_08515, bde:BDP_1149, thu:AC731_011185, bde:BDP_1546, mpal:BO218_10880, ajn:BVL33_10770, cpy:Cphy_1337, nja:NSJP_0442, bde:BDP_0040, bdn:BBDE_1466, bde:BDP_1522